AGORA2 Klebsiella pneumoniae UHKPC26: Purine catabolism
Organism: Klebsiella pneumoniae UHKPC26
15 reactions and 22 genes.
Reactions are grouped by the subsystem they have in other AGORA2 strains.

reaction | equation | compartment | EC | gene rule | PMID
5aizc decarboxylase | 5-amino-1-(5-phospho-D-ribosyl)imidazole-4-carboxylate + H+ -> 5-amino-1-(5-phospho-D-ribosyl)imidazole + CO2 | cytoplasm | 4.1.1.21 | (HK34_RS07830 and HK34_RS07825) or HK34_RS07825 or HK34_RS07830 | -
5-Hydroxyisourate amidohydrolase | 5-Hydroxyisourate + H2O <-> 5-Hydroxy-2-oxo-4-ureido-2,5-dihydro-1H-imidazole-5-carboxylate + H+ | cytoplasm | - | WP_002898996.1 or WP_004152268.1 or HK34_RS03150 | -
Adenosine Deaminase | Adenosine + H2O + H+ -> Inosine + Ammonium | cytoplasm | 3.5.4.4 | WP_004151209.1 or HK34_RS09715 | -
Purine-Nucleoside Phosphorylase (Inosine) | Inosine + phosphate <-> Hypoxanthine + alpha-D-Ribose 1-phosphate | cytoplasm | 2.4.2.1, 2.4.2.15 | HK34_RS23280 or WP_002887789.1 | -
Purine-Nucleoside Phosphorylase (Deoxyinosine) | Deoxyinosine + phosphate <-> 2-Deoxy-D-ribose 1-phosphate + Hypoxanthine | cytoplasm | 2.4.2.1, 2.4.2.4 | HK34_RS23280 or WP_002887789.1 | -
Purine-Nucleoside Phosphorylase (Deoxyadenosine) | 2-deoxyadenosine + phosphate <-> 2-Deoxy-D-ribose 1-phosphate + Adenine | cytoplasm | 2.4.2.1 | HK34_RS23280 or WP_002887789.1 | -
Purine-Nucleoside Phosphorylase (Deoxyguanosine) | Deoxyguanosine + phosphate <-> 2-Deoxy-D-ribose 1-phosphate + Guanine | cytoplasm | 2.4.2.1, 2.4.2.4 | HK34_RS23280 or WP_002887789.1 | -
Guanine Deaminase | Guanine + H2O + H+ -> Ammonium + Xanthine | cytoplasm | 3.5.4.3 | HK34_RS06530 or WP_002905525.1 or HK34_RS09715 or WP_004151209.1 | -
Xanthine phosphoribosyltransferase, reversible | Diphosphate + Xanthosine 5-phosphate <-> 5-Phospho-alpha-D-ribose 1-diphosphate + Xanthine | cytoplasm | 2.4.2.22, 2.4.2.8 | HK34_RS11325 or HK34_RS11915 or WP_002889733.1 | -
Purine-Nucleoside Phosphorylase (Guanosine) | Guanosine + phosphate <-> Guanine + alpha-D-Ribose 1-phosphate | cytoplasm | 2.4.2.1, 2.4.2.15 | HK34_RS23280 or WP_002887789.1 | -
Purine nucleoside:orthophosphate ribosyltransferase | Nebularine + phosphate <-> Purine + alpha-D-Ribose 1-phosphate | cytoplasm | - | WP_002887789.1 | -
adenosine hydrolase | Adenosine + H2O -> Adenine + D-ribose | cytoplasm | 3.2.2.8 | HK34_RS09470 or HK34_RS09915 or WP_004151492.1 or HK34_RS02125 | -
allantoinase | Allantoin + H2O -> allantoate + H+ | cytoplasm | 3.5.2.5 | WP_002905520.1 | -
Allantoate amidinohydrolase | allantoate + H2O <-> (-)-Ureidoglycolate + Urea | cytoplasm | 3.5.3.4 | WP_004151698.1 | -
5-Nucleotidase (IMP) | H2O + IMP -> Inosine + phosphate | cytoplasm | 3.1.3.5, 3.1.3.99 | HK34_RS20595 or HK34_RS07740 | -